AGORA2 Streptococcus pyogenes ATCC 10782: Tetrahydrobiopterin metabolism
Organism: Streptococcus pyogenes ATCC 10782
3 reactions and 3 genes.

1. 6, 7-Dihydropteridine Reductase, EC 1.5.1.34
   6,7-dihydrobiopterin + H+ + NADH → NAD+ + 5,6,7,8-tetrahydrobiopterin  (cytosol)
   Genes: HMPREF0841_RS02480 or HMPREF0841_RS04335

2. GTP Cyclohydrolase I, EC 3.5.4.16
   GTP + H2O → 7,8-dihydroneopterin 3-triphosphate(4-) + Formate + H+  (cytosol)
   Genes: HMPREF0841_RS04445

3. NADPH:6, 7-Dihydropteridine Oxidoreductase Ec:1.5.1.34
   6,7-dihydrobiopterin + H+ + NADPH → NADP+ + 5,6,7,8-tetrahydrobiopterin  (cytosol)
   Genes: HMPREF0841_RS02480 or HMPREF0841_RS04335

Genes: HMPREF0841_RS02480, HMPREF0841_RS04335, HMPREF0841_RS04445